Reduced_model_CF_ZeLa_P4_Bio146 (LewisLabUCSD/iCHO3K): GLYCINE, SERINE, ALANINE AND THREONINE METABOLISM
Organism: an organism or community that the file does not name
16 reactions and 21 genes.

- h2o + NADP+ + methylglyoxal → 2 H+ + NADPH + pyruvate in the cytosol. Aldose reductase (EC 1.2.1.19, 1.2.1.23, 1.2.1.49), encoded by Akr1b1.
- pyruvate + l-serine → l-alanine + hydroxypyruvate in the cytosol. L-Serine:pyruvate aminotransferase Glycine, serine and threonine metabolism EC:2.6.1.51, encoded by Agxt.
- h2o + NAD+ + betaine aldehyde ⇌ 2 H+ + NADH + glycine betaine in the cytosol. p-cumic alcohol:NAD+ oxidoreductase Glycine, serine and threonine metabolism EC:1.2.1.8, encoded by Aldh7a1 or Aldh9a1.
- h2o + NADP+ + betaine aldehyde ⇌ 2 H+ + NADPH + glycine betaine in the cytosol. p-Cumic alcohol:NADP+ oxidoreductase Glycine, serine and threonine metabolism EC:1.2.1.8, encoded by Aldh7a1.
- 5,6,7,8-tetrahydrofolate + l-serine ⇌ glycine + h2o + 5,10-methylenetetrahydrofolate in the mitochondrion. glycine hydroxymethyltransferase, reversible, mitochondrial (EC 2.1.2.1), encoded by Shmt2 or Shmt1.
- glycine + H+ + succinyl-coa → CoA + co2 + 5-amino-4-oxopentanoate in the mitochondrion. 5-aminolevulinate synthase (EC 2.3.1.37), encoded by Alas2 or Alas1.
- glycine + H+ + lipoylprotein s2x ⇌ co2 + s aminomethyldihydrolipoylprotein ch6ns2x in the mitochondrion. glycine-cleavage complex (lipoylprotein), mitochondrial (EC 1.4.4.2), encoded by Gldc and (Gcsh or LOC100756550).
- 5,6,7,8-tetrahydrofolate + s aminomethyldihydrolipoylprotein ch6ns2x → ammonium + 5,10-methylenetetrahydrofolate + dihydrolipolprotein h2s2x in the mitochondrion. glycine-cleavage complex (lipoylprotein) irreversible, mitochondrial (EC 2.1.2.10), encoded by Amt and (Gcsh or LOC100756550).
- NAD+ + dihydrolipolprotein h2s2x ⇌ H+ + NADH + lipoylprotein s2x in the mitochondrion. glycine-cleavage complex (lipoylprotein), mitochondrial (EC 1.8.1.4), encoded by Dld or LOC100774281.
- o2 + glycolate c2h3o3 → hydrogen peroxide + glyoxylate in the cytosol. Glycolate:Oxygen 2-Oxidoreductase, encoded by Hao1 or Hao2.
- NAD+ + 3-phospho-d-glycerate → H+ + NADH + 3-phosphohydroxypyruvate in the cytosol. phosphoglycerate dehydrogenase (EC 1.1.1.95), encoded by Phgdh.
- l-glutamate(1-) + 3-phosphohydroxypyruvate → 2-oxoglutarate + o-phospho-l-serine in the cytosol. phosphoserine transaminase (EC 2.6.1.52), encoded by Psat1.
- h2o + o-phospho-l-serine → phosphate + l-serine in the cytosol. phosphoserine phosphatase (L-serine) (EC 3.1.3.3), encoded by Psph.
- l-serine + 5,6,7,8-tetrahydrofolate ⇌ h2o + glycine + 5,10-methylenetetrahydrofolate in the cytosol. glycine hydroxymethyltransferase, reversible (EC 2.1.2.1), encoded by Shmt1.
- l-threonine → ammonium + 2-oxobutanoate in the cytosol. L-threonine deaminase (EC 4.3.1.19), encoded by Sds or Sdsl.
- NAD+ + dihydrolipoamide c8h17nos2 ⇌ H+ + NADH + lipoamide c8h15nos2 in the mitochondrion. dihydrolipoamide dehydrogenase (EC 1.8.1, 1.8.1.4), encoded by Dld and (Gcsh or LOC100756550).